One subsystem of Lreu_IRT (Lactobacillus_reuteri_MM41A_GEM), a genome-scale metabolic model of Limosilactobacillus reuteri: 8 reactions and 15 genes.
The model file names no subsystems; reactions are grouped by the subsystem or pathway that their identifiers have in BiGG, VMH, KEGG or MetaCyc, so a group may be only a fragment of its pathway.

1. L-Lactate dehydrogenase (ubiquinone), EC 1.1.2.3
   L-Lactate + Ubiquinone-8 → Pyruvate + Ubiquinol-8  (cytosol)
   Genes: (LRIRT_RS01960 and b0308_missing and LRIRT_RS01955) or b3605_missing

2. L-Lactate dehydrogenase (menaquinone), EC 1.1.2.3
   L-Lactate + Menaquinone 8 → Menaquinol 8 + Pyruvate  (cytosol)
   Genes: (b0308_missing and LRIRT_RS01960 and LRIRT_RS01955) or b3605_missing

3. NADH dehydrogenase (menaquinone-8 & 0 protons)
   H+ + Menaquinone 8 + NADH → Menaquinol 8 + NAD+  (cytosol)
   Genes: b0046_missing or LRIRT_RS02690 or b3713_missing or b1004_missing

4. NADH dehydrogenase (ubiquinone-8 )
   H+ + NADH + Ubiquinone-8 → NAD+ + Ubiquinol-8  (cytosol)
   Genes: b3713_missing or LRIRT_RS02690 or b0046_missing or b1004_missing

5. NADH dehydrogenase (demethylmenaquinone-8 & 0 protons)
   2-Demethylmenaquinone 8 + H+ + NADH → 2-Demethylmenaquinol 8 + NAD+  (cytosol)
   Genes: b0046_missing or LRIRT_RS02690 or b1004_missing or b3713_missing

6. Polyphosphate kinase
   ATP + Phosphate → ADP + Diphosphate  (cytosol)
   Genes: LRIRT_RS01760

7. Polyphosphate kinase
   ATP + Diphosphate → ADP + Inorganic triphosphate  (cytosol)
   Genes: LRIRT_RS01760

8. Thioredoxin reductase (NADPH), EC 1.6.4.5, 1.8.1.9
   H+ + NADPH + Oxidized thioredoxin → NADP+ + Reduced thioredoxin  (cytosol)
   Genes: ((LRIRT_RS01965 or LRIRT_RS08530) or ((LRIRT_RS01965 and b3781_missing) or (b2582_missing and LRIRT_RS01965))) or (LRIRT_RS05800 or LRIRT_RS06490 or LRIRT_RS01965)

Genes: LRIRT_RS01960, b0308_missing, LRIRT_RS01955, b3605_missing, b0046_missing, LRIRT_RS02690, b3713_missing, b1004_missing, LRIRT_RS01760, LRIRT_RS01965, LRIRT_RS08530, b3781_missing, b2582_missing, LRIRT_RS05800, LRIRT_RS06490

Subsystem: Oxidative Phosphorylation